A KEGG organism pathway
Organism: Gordonia sp. YC-JH1 (Prokaryotes > Bacteria > Actinomycetota > Gordonia) (part 2 of 8)
Projected from a reference pathway through KEGG orthologs, so not all of it need apply to this organism.

Reaction sequence 8
8) LL-2,6-Diaminoheptanedioate <=> meso-2,6-Diaminoheptanedioate (R02735, EC 5.1.1.7). Catalysed by diaminopimelate epimerase: CXX93_13830.
9) meso-2,6-Diaminoheptanedioate <=> L-Lysine. meso-2,6-Diaminoheptanedioate <=> L-Lysine + CO2 (R00451, EC 4.1.1.20). Catalysed by diaminopimelate decarboxylase: lysA (CXX93_15485).

Reaction sequence 9
1) Oxaloacetate <=> Phosphoenolpyruvate. GTP + Oxaloacetate <=> GDP + Phosphoenolpyruvate + CO2 (R00431, EC 4.1.1.32). Catalysed by phosphoenolpyruvate carboxykinase (GTP): CXX93_04145. Alternatively: ITP + Oxaloacetate <=> IDP + Phosphoenolpyruvate + CO2 (R00726, EC 4.1.1.32). Catalysed by phosphoenolpyruvate carboxykinase (GTP): CXX93_04145.
2) Phosphoenolpyruvate <=> 2-Phospho-D-glycerate. Reaction R00658 (CXX93_17090), as in step 9 of reaction sequence 6.
3) 2-Phospho-D-glycerate <=> 3-Phospho-D-glycerate. Reaction R01518 (gpmA), as in step 8 of reaction sequence 6.
4) 3-Phospho-D-glycerate <=> 3-Phospho-D-glyceroyl phosphate. Reaction R01512 (pgk), as in step 7 of reaction sequence 6.
5) 3-Phospho-D-glyceroyl phosphate <=> D-Glyceraldehyde 3-phosphate. Reaction R01061 (gap), as in step 6 of reaction sequence 6.
6) D-Glyceraldehyde 3-phosphate <=> Glycerone phosphate. Reaction R01015 (CXX93_12945), as in step 5 of reaction sequence 6.
7) Glycerone phosphate + D-Glyceraldehyde 3-phosphate <=> D-Fructose 1,6-bisphosphate. Reaction R01068 (CXX93_05630), as in step 4 of reaction sequence 6.
8) D-Fructose 1,6-bisphosphate <=> D-Fructose 6-phosphate. D-Fructose 1,6-bisphosphate + H2O <=> D-Fructose 6-phosphate + Orthophosphate (R00762, EC 3.1.3.11). Catalysed by fructose-1,6-bisphosphatase II: glpX (CXX93_16570).

Reaction sequence 10
1) L-Glutamyl-tRNA(Glu) <=> (S)-4-Amino-5-oxopentanoate. L-Glutamyl-tRNA(Glu) + NADPH + H+ <=> (S)-4-Amino-5-oxopentanoate + tRNA(Glu) + NADP+ (R04109, EC 1.2.1.70). Catalysed by glutamyl-tRNA reductase: CXX93_00140.
2) (S)-4-Amino-5-oxopentanoate <=> 5-Aminolevulinate. 5-Aminolevulinate <=> (S)-4-Amino-5-oxopentanoate (R02272, EC 5.4.3.8). Catalysed by glutamate-1-semialdehyde 2,1-aminomutase: hemL (CXX93_00100).
3) 5-Aminolevulinate <=> Porphobilinogen. 2 5-Aminolevulinate <=> Porphobilinogen + 2 H2O (R00036, EC 4.2.1.24). Catalysed by porphobilinogen synthase: CXX93_00125.
4) Porphobilinogen <=> Hydroxymethylbilane. 4 Porphobilinogen + H2O <=> Hydroxymethylbilane + 4 Ammonia (R00084, EC 2.5.1.61). Catalysed by hydroxymethylbilane synthase: CXX93_00135.
5) Hydroxymethylbilane <=> Uroporphyrinogen III. Hydroxymethylbilane <=> Uroporphyrinogen III + H2O (R03165, EC 4.2.1.75). Catalysed by uroporphyrinogen-III synthase: CXX93_14815; uroporphyrinogen III methyltransferase / synthase: CXX93_00130.
6) Uroporphyrinogen III <=> Coproporphyrinogen III. Uroporphyrinogen III <=> Coproporphyrinogen III + 4 CO2 (R03197, EC 4.1.1.37). Catalysed by uroporphyrinogen decarboxylase: CXX93_13455.
7) Coproporphyrinogen III <=> Coproporphyrin III. Coproporphyrinogen III + 3 Oxygen <=> Coproporphyrin III + 3 Hydrogen peroxide (R04178, EC 1.3.3.15). Catalysed by protoporphyrinogen/coproporphyrinogen III oxidase: hemG (CXX93_13450).
8) Coproporphyrin III <=> Fe-coproporphyrin III. Fe-coproporphyrin III + 2 H+ <=> Coproporphyrin III + Fe2+ (R11329, EC 4.99.1.9). Catalysed by protoporphyrin/coproporphyrin ferrochelatase: CXX93_12695.
9) Fe-coproporphyrin III <=> Heme. Fe-coproporphyrin III + 2 Hydrogen peroxide <=> Heme + 2 CO2 + 4 H2O (R11522, EC 1.3.98.5). Catalysed by hydrogen peroxide-dependent heme synthase: CXX93_13445.

Reaction sequence 11
1) ADP <=> dADP. dADP + Thioredoxin disulfide + H2O <=> Thioredoxin + ADP (R02017, EC 1.17.4.1). Catalysed by ribonucleoside-diphosphate reductase alpha chain: CXX93_08565; ribonucleoside-diphosphate reductase beta chain: nrdF (CXX93_01535), CXX93_04075, nrdF (CXX93_08570).
2) dADP <=> dATP. ATP + dADP <=> ADP + dATP (R01137, EC 2.7.4.6). Catalysed by nucleoside-diphosphate kinase: CXX93_14555.
3) New starting compound: GDP <=> dGDP. dGDP + Thioredoxin disulfide + H2O <=> GDP + Thioredoxin (R02019, EC 1.17.4.1). Catalysed by ribonucleoside-diphosphate reductase alpha chain: CXX93_08565; ribonucleoside-diphosphate reductase beta chain: nrdF, CXX93_04075.
4) dGDP <=> dGTP. ATP + dGDP <=> ADP + dGTP (R01857, EC 2.7.4.6). Catalysed by nucleoside-diphosphate kinase: CXX93_14555.
5) New starting compound: CDP <=> dCDP. dCDP + Thioredoxin disulfide + H2O <=> Thioredoxin + CDP (R02024, EC 1.17.4.1). Catalysed by ribonucleoside-diphosphate reductase alpha chain: CXX93_08565; ribonucleoside-diphosphate reductase beta chain: nrdF, CXX93_04075.
6) dCDP <=> dCTP. ATP + dCDP <=> ADP + dCTP (R02326, EC 2.7.4.6). Catalysed by nucleoside-diphosphate kinase: CXX93_14555.
7) New starting compound: UDP <=> dUDP. dUDP + Thioredoxin disulfide + H2O <=> Thioredoxin + UDP (R02018, EC 1.17.4.1). Catalysed by ribonucleoside-diphosphate reductase alpha chain: CXX93_08565; ribonucleoside-diphosphate reductase beta chain: nrdF, CXX93_04075.
8) dUDP <=> dUTP. ATP + dUDP <=> ADP + dUTP (R02331, EC 2.7.4.6). Catalysed by nucleoside-diphosphate kinase: CXX93_14555.

Reaction sequence 12
1) L-Glutamyl-tRNA(Glu) <=> (S)-4-Amino-5-oxopentanoate. Reaction R04109 (CXX93_00140), as in step 1 of reaction sequence 10.
2) (S)-4-Amino-5-oxopentanoate <=> 5-Aminolevulinate. Reaction R02272 (hemL), as in step 2 of reaction sequence 10.
3) 5-Aminolevulinate <=> Porphobilinogen. Reaction R00036 (CXX93_00125), as in step 3 of reaction sequence 10.
4) Porphobilinogen <=> Hydroxymethylbilane. Reaction R00084 (CXX93_00135), as in step 4 of reaction sequence 10.
5) Hydroxymethylbilane <=> Uroporphyrinogen III. Reaction R03165 (CXX93_14815, CXX93_00130), as in step 5 of reaction sequence 10.
6) Uroporphyrinogen III <=> Precorrin 2. 2 S-Adenosyl-L-methionine + Uroporphyrinogen III <=> 2 S-Adenosyl-L-homocysteine + Precorrin 2 (R03194, EC 2.1.1.107). Catalysed by uroporphyrin-III C-methyltransferase / precorrin-2 dehydrogenase / sirohydrochlorin ferrochelatase: cobA (CXX93_14155); uroporphyrinogen III methyltransferase / synthase: CXX93_00130.
7) Precorrin 2 <=> Sirohydrochlorin. Precorrin 2 + NAD+ <=> Sirohydrochlorin + NADH + H+ (R03947, EC 1.3.1.76). Catalysed by uroporphyrin-III C-methyltransferase / precorrin-2 dehydrogenase / sirohydrochlorin ferrochelatase: cobA.
8) Sirohydrochlorin <=> Siroheme. Siroheme + 2 H+ <=> Fe2+ + Sirohydrochlorin (R02864, EC 4.99.1.4). Catalysed by uroporphyrin-III C-methyltransferase / precorrin-2 dehydrogenase / sirohydrochlorin ferrochelatase: cobA.

Reaction sequence 13
1) Phosphoenolpyruvate + D-Erythrose 4-phosphate <=> 2-Dehydro-3-deoxy-D-arabino-heptonate 7-phosphate. Phosphoenolpyruvate + D-Erythrose 4-phosphate + H2O <=> 2-Dehydro-3-deoxy-D-arabino-heptonate 7-phosphate + Orthophosphate (R01826, EC 2.5.1.54). Catalysed by 3-deoxy-7-phosphoheptulonate synthase: CXX93_10765, CXX93_16670.
2) 2-Dehydro-3-deoxy-D-arabino-heptonate 7-phosphate <=> 3-Dehydroquinate. 2-Dehydro-3-deoxy-D-arabino-heptonate 7-phosphate <=> 3-Dehydroquinate + Orthophosphate (R03083, EC 4.2.3.4). Catalysed by 3-dehydroquinate synthase: CXX93_13115.
3) 3-Dehydroquinate <=> 3-Dehydroshikimate. 3-Dehydroquinate <=> 3-Dehydroshikimate + H2O (R03084, EC 4.2.1.10). Catalysed by 3-dehydroquinate dehydratase II: CXX93_02040.
4) 3-Dehydroshikimate <=> Shikimate. Shikimate + NADP+ <=> 3-Dehydroshikimate + NADPH + H+ (R02413, EC 1.1.1.25). Catalysed by shikimate dehydrogenase: CXX93_15505.
5) Shikimate <=> Shikimate 3-phosphate. ATP + Shikimate <=> ADP + Shikimate 3-phosphate (R02412, EC 2.7.1.71). Catalysed by shikimate kinase: CXX93_13120.
6) Shikimate 3-phosphate <=> 5-O-(1-Carboxyvinyl)-3-phosphoshikimate. Phosphoenolpyruvate + Shikimate 3-phosphate <=> Orthophosphate + 5-O-(1-Carboxyvinyl)-3-phosphoshikimate (R03460, EC 2.5.1.19). Catalysed by 3-phosphoshikimate 1-carboxyvinyltransferase: aroA (CXX93_07550).
7) 5-O-(1-Carboxyvinyl)-3-phosphoshikimate <=> Chorismate. 5-O-(1-Carboxyvinyl)-3-phosphoshikimate <=> Chorismate + Orthophosphate (R01714, EC 4.2.3.5). Catalysed by chorismate synthase: CXX93_13125.

Reaction sequence 14
1) UDP <=> dUDP. Reaction R02018 (CXX93_08565, nrdF, CXX93_04075), as in step 7 of reaction sequence 11.
2) dUDP <=> dUTP. Reaction R02331 (CXX93_14555), as in step 8 of reaction sequence 11.
3) dUTP <=> dUMP. dUTP + H2O <=> dUMP + Diphosphate (R02100, EC 3.6.1.23). Catalysed by dUTP diphosphatase: CXX93_09195, CXX93_13525.
4) dUMP <=> dTMP. dUMP + 5,10-Methylenetetrahydrofolate <=> Dihydrofolate + dTMP (R02101, EC 2.1.1.45). Catalysed by thymidylate synthase: CXX93_14005. Alternatively: 5,10-Methylenetetrahydrofolate + dUMP + NADPH + H+ <=> Tetrahydrofolate + dTMP + NADP+ (R06613, EC 2.1.1.148). Catalysed by thymidylate synthase (FAD): thyX (CXX93_13950).
5) dTMP <=> dTDP. ATP + dTMP <=> ADP + dTDP (R02094, EC 2.7.4.9). Catalysed by dTMP kinase: CXX93_07470.
6) dTDP <=> dTTP. ATP + dTDP <=> ADP + dTTP (R02093, EC 2.7.4.6). Catalysed by nucleoside-diphosphate kinase: CXX93_14555.

Reaction sequence 15 (genes listed for only part of it)
1) Oxaloacetate + Propanoyl-CoA <=> 2-Methylcitrate. 2-Methylcitrate + CoA <=> Propanoyl-CoA + Oxaloacetate + H2O (R00931, EC 2.3.3.5). Catalysed by 2-methylcitrate synthase: CXX93_15855.
2) 2-Methylcitrate <=> 2-Methyl-trans-aconitate. Reaction R11263. No gene is listed for this step.
3) 2-Methyl-trans-aconitate <=> (Z)-But-2-ene-1,2,3-tricarboxylate. Reaction R11264. No gene is listed for this step.
* Alternative to steps 2-3: 2-Methylcitrate <=> (Z)-But-2-ene-1,2,3-tricarboxylate. 2-Methylcitrate <=> (Z)-But-2-ene-1,2,3-tricarboxylate + H2O (R04424, EC 4.2.1.79). Catalysed by 2-methylcitrate dehydratase: CXX93_15865.
4) (Z)-But-2-ene-1,2,3-tricarboxylate <=> (2S,3R)-3-Hydroxybutane-1,2,3-tricarboxylate. (2S,3R)-3-Hydroxybutane-1,2,3-tricarboxylate <=> (Z)-But-2-ene-1,2,3-tricarboxylate + H2O (R04425, EC 4.2.1.99). Catalysed by aconitate hydratase A / 2-methylisocitrate dehydratase: acnA.
5) (2S,3R)-3-Hydroxybutane-1,2,3-tricarboxylate <=> Succinate. (2S,3R)-3-Hydroxybutane-1,2,3-tricarboxylate <=> Pyruvate + Succinate (R00409, EC 4.1.3.30). Catalysed by isocitrate/methylisocitrate lyase: CXX93_00625.
6) Succinate <=> Fumarate. Reaction R02164 (CXX93_16115, CXX93_16120, sdhC, CXX93_16110), as in step 8 of reaction sequence 3.
7) Fumarate <=> (S)-Malate. Reaction R01082 (CXX93_16895, aspA), as in step 9 of reaction sequence 3.
8) (S)-Malate <=> Oxaloacetate. Reaction R00361 (CXX93_01150, mqo), as in step 10 of reaction sequence 3.

Reaction sequence 16
1) L-Aspartate <=> 4-Phospho-L-aspartate. Reaction R00480 (CXX93_04355), as in step 1 of reaction sequence 8.
2) 4-Phospho-L-aspartate <=> L-Aspartate 4-semialdehyde. Reaction R02291 (CXX93_04360), as in step 2 of reaction sequence 8.
3) L-Aspartate 4-semialdehyde <=> L-Homoserine. L-Homoserine + NAD+ <=> L-Aspartate 4-semialdehyde + NADH + H+ (R01773, EC 1.1.1.3). Catalysed by homoserine dehydrogenase: CXX93_15480. Alternatively: L-Homoserine + NADP+ <=> L-Aspartate 4-semialdehyde + NADPH + H+ (R01775, EC 1.1.1.3). Catalysed by homoserine dehydrogenase: CXX93_15480.
4) L-Homoserine <=> O-Phospho-L-homoserine. ATP + L-Homoserine <=> ADP + O-Phospho-L-homoserine (R01771, EC 2.7.1.39). Catalysed by homoserine kinase: CXX93_15470.
5) O-Phospho-L-homoserine <=> L-Threonine. O-Phospho-L-homoserine + H2O <=> L-Threonine + Orthophosphate (R01466, EC 4.2.3.1). Catalysed by threonine synthase: CXX93_15475.

Reaction sequence 17 (genes listed for only part of it)
1) Geranylgeranyl diphosphate <=> Prephytoene diphosphate. 2 Geranylgeranyl diphosphate <=> Diphosphate + Prephytoene diphosphate (R02065, EC 2.5.1.32). Catalysed by 15-cis-phytoene synthase: CXX93_10780.
2) Prephytoene diphosphate <=> 15-cis-Phytoene. Prephytoene diphosphate <=> Diphosphate + 15-cis-Phytoene (R04218, EC 2.5.1.32). Catalysed by 15-cis-phytoene synthase: CXX93_10780.
3) 15-cis-Phytoene <=> 15,9'-dicis-Phytofluene. Reaction R09653. No gene is listed for this step.
4) 15,9'-dicis-Phytofluene <=> 9,15,9'-tricis-zeta-Carotene. Reaction R09654. No gene is listed for this step.
5) 9,15,9'-tricis-zeta-Carotene <=> 9,9'-dicis-zeta-Carotene. Reaction R09655. No gene is listed for this step.
6) 9,9'-dicis-zeta-Carotene <=> 7,9,9'-tricis-Neurosporene. Reaction R09656. No gene is listed for this step.
7) 7,9,9'-tricis-Neurosporene <=> 7,9,7',9'-tetracis-Lycopene. Reaction R09658. No gene is listed for this step.
8) 7,9,7',9'-tetracis-Lycopene <=> Lycopene. Reaction R07512. No gene is listed for this step.
9) From the product of step 2: 15-cis-Phytoene <=> all-trans-Phytofluene. 15-cis-Phytoene + Acceptor <=> all-trans-Phytofluene + Reduced acceptor (R09692, EC 1.3.99.28, 1.3.99.29, 1.3.99.31). Catalysed by phytoene desaturase: CXX93_10790.
10) all-trans-Phytofluene <=> all-trans-zeta-Carotene. all-trans-Phytofluene + Acceptor <=> all-trans-zeta-Carotene + Reduced acceptor (R04787, EC 1.3.99.28, 1.3.99.29, 1.3.99.31). Catalysed by phytoene desaturase: CXX93_10790.
11) all-trans-zeta-Carotene <=> all-trans-Neurosporene. all-trans-zeta-Carotene + Reduced acceptor + Oxygen <=> all-trans-Neurosporene + 2 H2O + Acceptor (R04798, EC 1.3.99.26, 1.3.99.28, 1.3.99.31). Catalysed by phytoene desaturase: CXX93_10790.
12) all-trans-Neurosporene <=> Lycopene. all-trans-Neurosporene + Reduced acceptor + Oxygen <=> Lycopene + Acceptor + 2 H2O (R04800, EC 1.3.99.26, 1.3.99.31). Catalysed by phytoene desaturase: CXX93_10790.

Reaction sequence 18
1) Very-long-chain acyl-CoA <=> Very-long-chain alpha-carboxyacyl-CoA. ATP + Very-long-chain acyl-CoA + HCO3- <=> ADP + Orthophosphate + Very-long-chain alpha-carboxyacyl-CoA (R13256, EC 6.4.1.-). Catalysed by acetyl-CoA/propionyl-CoA/long-chain acyl-CoA carboxylase, biotin carboxylase, biotin carboxyl carrier protein: CXX93_15820; long-chain acyl-CoA carboxylase carboxyl transferase subunit: CXX93_02110; propionyl-CoA/long-chain acyl-CoA carboxylase carboxyl transferase subunit: CXX93_15785; acyl-CoA carboxylase epsilon subunit: CXX93_15790.
2) New starting compound: Meromycolic acid <=> Meromycoloyl-[acp Pks13]. ATP + Meromycolic acid + Acyl-carrier protein <=> AMP + Diphosphate + Meromycoloyl-[acp Pks13] (R13274, EC 6.2.1.-). Catalysed by fatty acyl-AMP ligase FadD32: CXX93_02120.
3) Meromycoloyl-[acp Pks13] + Very-long-chain alpha-carboxyacyl-CoA + alpha,alpha-Trehalose <=> Trehalose mycolic-beta-ketoester. Meromycoloyl-[acp] + Very-long-chain alpha-carboxyacyl-CoA + alpha,alpha-Trehalose <=> Trehalose mycolic-beta-ketoester + CoA + CO2 + Acyl-carrier protein (R13275). Catalysed by polyketide synthase 13: CXX93_02115.
4) Trehalose mycolic-beta-ketoester <=> Trehalose monomycolate. Trehalose monomycolate + NADP+ <=> Trehalose mycolic-beta-ketoester + NADPH + H+ (R13276). Catalysed by mycolic acid reductase: CXX93_14850.
5) Trehalose monomycolate <=> Trehalose dimycolate. 2 Trehalose monomycolate <=> alpha,alpha-Trehalose + Trehalose dimycolate (R13277, EC 2.3.1.122). Catalysed by diacylglycerol O-acyltransferase / trehalose O-mycolyltransferase / mycolyltransferase Ag85: CXX93_02140, CXX93_02145, CXX93_03730, CXX93_10500, CXX93_13320, CXX93_18710.
6) From the product of step 4: Trehalose monomycolate <=> mAGP. Trehalose monomycolate + AGP <=> alpha,alpha-Trehalose + mAGP (R13278, EC 2.3.1.-). Catalysed by diacylglycerol O-acyltransferase / trehalose O-mycolyltransferase / mycolyltransferase Ag85: CXX93_02140, CXX93_02145, CXX93_03730, CXX93_10500, CXX93_13320, CXX93_18710.
7) From the product of step 4: Trehalose monomycolate + D-Glucose <=> Glucose monomycolate. Trehalose monomycolate + D-Glucose <=> alpha,alpha-Trehalose + Glucose monomycolate (R13280, EC 2.3.1.-). Catalysed by diacylglycerol O-acyltransferase / trehalose O-mycolyltransferase / mycolyltransferase Ag85: CXX93_02140, CXX93_02145, CXX93_03730, CXX93_10500, CXX93_13320, CXX93_18710.

Reaction sequence 19
1) L-Glutamate <=> N-Acetyl-L-glutamate. Acetyl-CoA + L-Glutamate <=> CoA + N-Acetyl-L-glutamate (R00259, EC 2.3.1.1). Catalysed by amino-acid N-acetyltransferase: CXX93_13915; glutamate N-acetyltransferase / amino-acid N-acetyltransferase: CXX93_11500; N-acetylglutamate synthase: CXX93_05090.
2) N-Acetyl-L-glutamate <=> N-Acetyl-L-glutamate 5-phosphate. ATP + N-Acetyl-L-glutamate <=> ADP + N-Acetyl-L-glutamate 5-phosphate (R02649, EC 2.7.2.8). Catalysed by acetylglutamate kinase: argB (CXX93_11505).
3) N-Acetyl-L-glutamate 5-phosphate <=> N-Acetyl-L-glutamate 5-semialdehyde. N-Acetyl-L-glutamate 5-semialdehyde + Orthophosphate + NADP+ <=> N-Acetyl-L-glutamate 5-phosphate + NADPH + H+ (R03443, EC 1.2.1.38). Catalysed by N-acetyl-gamma-glutamyl-phosphate reductase: CXX93_11495.
4) N-Acetyl-L-glutamate 5-semialdehyde <=> N-Acetylornithine. N-Acetylornithine + 2-Oxoglutarate <=> N-Acetyl-L-glutamate 5-semialdehyde + L-Glutamate (R02283, EC 2.6.1.11). Catalysed by acetylornithine/N-succinyldiaminopimelate aminotransferase: CXX93_11510.
5) N-Acetylornithine <=> L-Ornithine. N-Acetylornithine + L-Glutamate <=> L-Ornithine + N-Acetyl-L-glutamate (R02282, EC 2.3.1.35). Catalysed by glutamate N-acetyltransferase / amino-acid N-acetyltransferase: CXX93_11500.

Reaction sequence 20
1) IMP <=> Xanthosine 5'-phosphate. IMP + NAD+ + H2O <=> Xanthosine 5'-phosphate + NADH + H+ (R01130, EC 1.1.1.205). Catalysed by IMP dehydrogenase: CXX93_16405, CXX93_16410.
2) Xanthosine 5'-phosphate <=> GMP. ATP + Xanthosine 5'-phosphate + Ammonia <=> AMP + Diphosphate + GMP (R01230, EC 6.3.5.2). Catalysed by GMP synthase (glutamine-hydrolysing): CXX93_16285. Alternatively: ATP + Xanthosine 5'-phosphate + L-Glutamine + H2O <=> AMP + Diphosphate + GMP + L-Glutamate (R01231, EC 6.3.5.2). Catalysed by GMP synthase (glutamine-hydrolysing): CXX93_16285.
3) GMP <=> GDP. ATP + GMP <=> ADP + GDP (R00332, EC 2.7.4.8). Catalysed by guanylate kinase: CXX93_13045.
4) GDP <=> GTP. ATP + GDP <=> ADP + GTP (R00330, EC 2.7.4.6). Catalysed by nucleoside-diphosphate kinase: CXX93_14555.

Reaction sequence 21
1) UMP <=> UDP. ATP + UMP <=> ADP + UDP (R00158, EC 2.7.4.22). Catalysed by uridylate kinase: CXX93_14285.
2) UDP <=> UTP. ATP + UDP <=> ADP + UTP (R00156, EC 2.7.4.6). Catalysed by nucleoside-diphosphate kinase: CXX93_14555.
3) UTP <=> CTP. ATP + UTP + Ammonia <=> ADP + Orthophosphate + CTP (R00571, EC 6.3.4.2). Catalysed by CTP synthase: CXX93_11595. Alternatively: ATP + UTP + L-Glutamine + H2O <=> ADP + Orthophosphate + CTP + L-Glutamate (R00573, EC 6.3.4.2). Catalysed by CTP synthase: CXX93_11595.
4) CTP <=> CDP. ATP + CDP <=> ADP + CTP (R00570, EC 2.7.4.6). Catalysed by nucleoside-diphosphate kinase: CXX93_14555.

Reaction sequence 22
1) L-Aspartate <=> 4-Phospho-L-aspartate. Reaction R00480 (CXX93_04355), as in step 1 of reaction sequence 8.
2) 4-Phospho-L-aspartate <=> L-Aspartate 4-semialdehyde. Reaction R02291 (CXX93_04360), as in step 2 of reaction sequence 8.
3) L-Aspartate 4-semialdehyde <=> L-2,4-Diaminobutanoate. L-Glutamate + L-Aspartate 4-semialdehyde <=> 2-Oxoglutarate + L-2,4-Diaminobutanoate (R06977, EC 2.6.1.76). Catalysed by diaminobutyrate-2-oxoglutarate transaminase: ectB (CXX93_14520).
4) L-2,4-Diaminobutanoate <=> N(gamma)-Acetyldiaminobutyrate. L-2,4-Diaminobutanoate + Acetyl-CoA <=> N(gamma)-Acetyldiaminobutyrate + CoA (R06978, EC 2.3.1.178). Catalysed by L-2,4-diaminobutyric acid acetyltransferase: ectA (CXX93_14515).
5) N(gamma)-Acetyldiaminobutyrate <=> Ectoine. N(gamma)-Acetyldiaminobutyrate <=> H2O + Ectoine (R06979, EC 4.2.1.108). Catalysed by L-ectoine synthase: ectC (CXX93_14525).

Reaction sequence 23
1) L-Aspartate <=> Iminoaspartate. L-Aspartate + Oxygen <=> Iminoaspartate + Hydrogen peroxide (R00481, EC 1.4.3.16). Catalysed by L-aspartate oxidase: nadB (CXX93_03755).
2) Iminoaspartate <=> Quinolinate. Quinolinate + 2 H2O + Orthophosphate <=> Iminoaspartate + Glycerone phosphate (R04292, EC 2.5.1.72). Catalysed by quinolinate synthase: CXX93_11075.
3) Quinolinate <=> Nicotinate D-ribonucleotide. Nicotinate D-ribonucleotide + Diphosphate + CO2 <=> Quinolinate + 5-Phospho-alpha-D-ribose 1-diphosphate (R03348, EC 2.4.2.19). Catalysed by nicotinate-nucleotide pyrophosphorylase (carboxylating): CXX93_11080.
4) Nicotinate D-ribonucleotide <=> Deamino-NAD+. ATP + Nicotinate D-ribonucleotide <=> Diphosphate + Deamino-NAD+ (R03005, EC 2.7.7.18). Catalysed by nicotinate-nucleotide adenylyltransferase: CXX93_09065.
5) Deamino-NAD+ <=> NAD+. ATP + Deamino-NAD+ + L-Glutamine + H2O <=> AMP + Diphosphate + NAD+ + L-Glutamate (R00257, EC 6.3.5.1). Catalysed by NAD+ synthase (glutamine-hydrolysing): CXX93_18380.

Reaction sequence 24
1) D-Fructose 6-phosphate + D-Glyceraldehyde 3-phosphate <=> D-Erythrose 4-phosphate + D-Xylulose 5-phosphate (R01067, EC 2.2.1.1). Catalysed by transketolase: CXX93_12890.
2) D-Erythrose 4-phosphate + D-Fructose 6-phosphate <=> Sedoheptulose 7-phosphate + D-Glyceraldehyde 3-phosphate. Sedoheptulose 7-phosphate + D-Glyceraldehyde 3-phosphate <=> D-Erythrose 4-phosphate + D-Fructose 6-phosphate (R08575, EC 2.2.1.2). Catalysed by transaldolase: tal (CXX93_12895).
3) Sedoheptulose 7-phosphate + D-Glyceraldehyde 3-phosphate <=> D-Ribose 5-phosphate + D-Xylulose 5-phosphate (R01641, EC 2.2.1.1). Catalysed by transketolase: CXX93_12890.
4) D-Xylulose 5-phosphate <=> D-Ribulose 5-phosphate. D-Ribulose 5-phosphate <=> D-Xylulose 5-phosphate (R01529, EC 5.1.3.1). Catalysed by ribulose-phosphate 3-epimerase: rpe (CXX93_13010).
5) D-Ribulose 5-phosphate <=> D-Ribose 5-phosphate. D-Ribose 5-phosphate <=> D-Ribulose 5-phosphate (R01056, EC 5.3.1.6). Catalysed by ribose 5-phosphate isomerase B: CXX93_14660.

Reaction sequence 25
1) Pimeloyl-[acyl-carrier protein] <=> 8-Amino-7-oxononanoate. Pimeloyl-[acyl-carrier protein] + L-Alanine <=> 8-Amino-7-oxononanoate + Acyl-carrier protein + CO2 (R10124, EC 2.3.1.47). Catalysed by 8-amino-7-oxononanoate synthase: CXX93_11040.
2) New starting compound: Pimeloyl-CoA <=> 8-Amino-7-oxononanoate. Pimeloyl-CoA + L-Alanine <=> 8-Amino-7-oxononanoate + CoA + CO2 (R03210, EC 2.3.1.47). Catalysed by 8-amino-7-oxononanoate synthase: CXX93_11040.
3) 8-Amino-7-oxononanoate <=> 7,8-Diaminononanoate. S-Adenosyl-L-methionine + 8-Amino-7-oxononanoate <=> S-Adenosyl-4-methylthio-2-oxobutanoate + 7,8-Diaminononanoate (R03231, EC 2.6.1.62). Catalysed by adenosylmethionine---8-amino-7-oxononanoate aminotransferase: CXX93_11035.
4) 7,8-Diaminononanoate <=> Dethiobiotin. ATP + 7,8-Diaminononanoate + CO2 <=> ADP + Orthophosphate + Dethiobiotin (R03182, EC 6.3.3.3). Catalysed by dethiobiotin synthetase: CXX93_11045.
5) Dethiobiotin <=> Biotin. Dethiobiotin + Sulfur donor + 2 S-Adenosyl-L-methionine + 2 e- + 2 H+ <=> Biotin + 2 L-Methionine + 2 5'-Deoxyadenosine (R01078, EC 2.8.1.6). Catalysed by biotin synthase: CXX93_11050.

Reaction sequence 26
1) Sulfate <=> Adenylyl sulfate. ATP + Sulfate <=> Diphosphate + Adenylyl sulfate (R00529, EC 2.7.7.4). Catalysed by bifunctional enzyme CysN/CysC: cysC (CXX93_06560); sulfate adenylyltransferase subunit 1: CXX93_09525; sulfate adenylyltransferase subunit 2: CXX93_06555, CXX93_09530.
2) Adenylyl sulfate <=> 3'-Phosphoadenylyl sulfate. ATP + Adenylyl sulfate <=> ADP + 3'-Phosphoadenylyl sulfate (R00509, EC 2.7.1.25). Catalysed by bifunctional enzyme CysN/CysC: cysC.
3) 3'-Phosphoadenylyl sulfate <=> Sulfite. Thioredoxin + 3'-Phosphoadenylyl sulfate <=> Thioredoxin disulfide + Sulfite + Adenosine 3',5'-bisphosphate (R02021, EC 1.8.4.8). Catalysed by phosphoadenosine phosphosulfate reductase: CXX93_09535.
4) Sulfite <=> Hydrogen sulfide. Hydrogen sulfide + 3 NADP+ + 3 H2O <=> Sulfite + 3 NADPH + 3 H+ (R00858, EC 1.8.1.2). Catalysed by sulfite reductase (NADPH) flavoprotein alpha-component: CXX93_15460. Alternatively: Hydrogen sulfide + 6 Oxidized ferredoxin + 3 H2O <=> Sulfite + 6 Reduced ferredoxin + 6 H+ (R00859, EC 1.8.7.1). Catalysed by sulfite reductase (ferredoxin): CXX93_09540.

Reaction sequence 27
1) Decaprenol phosphate + UDP-N-acetyl-D-glucosamine <=> GlcNAc-pyrophosphoryldecaprenol. UDP-N-acetyl-D-glucosamine + Decaprenol phosphate <=> UMP + GlcNAc-pyrophosphoryldecaprenol (R12075, EC 2.7.8.35). Catalysed by UDP-GlcNAc:undecaprenyl-phosphate/decaprenyl-phosphate GlcNAc-1-phosphate transferase: CXX93_15430.
2) GlcNAc-pyrophosphoryldecaprenol + dTDP-L-rhamnose <=> Rhamnosyl-N-acetyl-glucosaminyl-decaprenyl diphosphate. dTDP-L-rhamnose + GlcNAc-pyrophosphoryldecaprenol <=> dTDP + Rhamnosyl-N-acetyl-glucosaminyl-decaprenyl diphosphate (R12077, EC 2.4.1.289). Catalysed by N-acetylglucosaminyl-diphospho-decaprenol L-rhamnosyltransferase: CXX93_15675.
3) Rhamnosyl-N-acetyl-glucosaminyl-decaprenyl diphosphate + UDP-alpha-D-galactofuranose <=> Glycolipid 3. UDP-alpha-D-galactofuranose + Rhamnosyl-N-acetyl-glucosaminyl-decaprenyl diphosphate <=> UDP + Glycolipid 3 (R12078, EC 2.4.1.287). Catalysed by rhamnopyranosyl-N-acetylglucosaminyl-diphospho-decaprenol beta-1,3/1,4-galactofuranosyltransferase: CXX93_01985.
4) Glycolipid 3 <=> Glycolipid 4. UDP-alpha-D-galactofuranose + Glycolipid 3 <=> UDP + Glycolipid 4 (R12079, EC 2.4.1.287). Catalysed by rhamnopyranosyl-N-acetylglucosaminyl-diphospho-decaprenol beta-1,3/1,4-galactofuranosyltransferase: CXX93_01985.
5) Glycolipid 4 <=> Glycolipid 5. UDP-alpha-D-galactofuranose + Glycolipid 4 <=> UDP + Glycolipid 5 (R12080, EC 2.4.1.288). Catalysed by galactofuranosylgalactofuranosylrhamnosyl-N-acetylglucosaminyl-diphospho-decaprenol beta-1,5/1,6-galactofuranosyltransferase: CXX93_02165, CXX93_08895.

Reaction sequence 28
1) IMP <=> N6-(1,2-Dicarboxyethyl)-AMP. GTP + IMP + L-Aspartate <=> GDP + Orthophosphate + N6-(1,2-Dicarboxyethyl)-AMP (R01135, EC 6.3.4.4). Catalysed by adenylosuccinate synthase: CXX93_05665.
2) N6-(1,2-Dicarboxyethyl)-AMP <=> AMP. N6-(1,2-Dicarboxyethyl)-AMP <=> Fumarate + AMP (R01083, EC 4.3.2.2). Catalysed by adenylosuccinate lyase: CXX93_06205.
3) AMP <=> ADP. ATP + AMP <=> 2 ADP (R00127, EC 2.7.4.3). Catalysed by adenylate kinase: CXX93_07345.
4) ADP <=> ATP. ATP + NDP <=> ADP + Nucleoside triphosphate (R00331, EC 2.7.4.6). Catalysed by nucleoside-diphosphate kinase: CXX93_14555.

Reaction sequence 29
1) alpha-D-Glucose <=> alpha-D-Glucose 6-phosphate. Reaction R01786 (CXX93_10745), as in step 1 of reaction sequence 6. Alternatively: Reaction R02189 (CXX93_13590), as in step 1 of reaction sequence 6.
2) alpha-D-Glucose 6-phosphate <=> D-Glucose 1-phosphate. D-Glucose 1-phosphate <=> alpha-D-Glucose 6-phosphate (R00959, EC 5.4.2.2). Catalysed by phosphoglucomutase: CXX93_07965.
3) D-Glucose 1-phosphate <=> UDP-glucose. UTP + D-Glucose 1-phosphate <=> Diphosphate + UDP-glucose (R00289, EC 2.7.7.9). Catalysed by UTP--glucose-1-phosphate uridylyltransferase: CXX93_17735.

Reaction sequence 30
1) Glycine + Lipoylprotein <=> [Protein]-S8-aminomethyldihydrolipoyllysine + CO2 (R03425, EC 1.4.4.2). Catalysed by glycine cleavage system P protein (glycine dehydrogenase): CXX93_11900.
2) [Protein]-S8-aminomethyldihydrolipoyllysine + Tetrahydrofolate <=> Dihydrolipoylprotein + 5,10-Methylenetetrahydrofolate + Ammonia (R04125, EC 2.1.2.10). Catalysed by glycine cleavage system T protein (aminomethyltransferase): gcvT (CXX93_10590).
3) Dihydrolipoylprotein <=> Lipoylprotein. Dihydrolipoylprotein + NAD+ <=> Lipoylprotein + NADH + H+ (R03815, EC 1.8.1.4). Catalysed by dihydrolipoyl dehydrogenase: lpdA.
4) From the substrate of step 2: Glycine + Tetrahydrofolate <=> Ammonia + 5,10-Methylenetetrahydrofolate. Glycine + Tetrahydrofolate + NAD+ <=> 5,10-Methylenetetrahydrofolate + Ammonia + CO2 + NADH + H+ (R01221, EC 1.4.1.27). Catalysed by glycine cleavage system P protein (glycine dehydrogenase): CXX93_11900; dihydrolipoyl dehydrogenase: lpdA; glycine cleavage system T protein (aminomethyltransferase): gcvT; glycine cleavage system H protein: gcvH (CXX93_11875).

Reaction sequence 31
1) 3-Methyl-2-oxobutanoic acid + Acetyl-CoA <=> alpha-Isopropylmalate. alpha-Isopropylmalate + CoA <=> Acetyl-CoA + 3-Methyl-2-oxobutanoic acid + H2O (R01213, EC 2.3.3.13). Catalysed by 2-isopropylmalate synthase: leuA (CXX93_04335).

Name of this pathway: Metabolic pathways - Gordonia sp. YC-JH1
KEGG pathway goc01100
